Methionine and cysteine metabolism in Cutibacterium acnes C1
Subsystem of AGORA2 Cutibacterium acnes C1, a genome-scale metabolic model of Cutibacterium acnes C1, version 2.01. It holds 17 reactions and 21 genes.

- 3-Sulfino-L-alanine + Water + Nicotinamide adenine dinucleotide <-> 3-Sulfinopyruvate + Nicotinamide adenine dinucleotide - reduced + Ammonium in the cytosol. 3-Sulfinoalanine:NAD+ Oxidoreductase, encoded by PAC1_RS11500.
- Acetyl-CoA + L-homoserine <-> O-Acetyl-L-homoserine + Coenzyme A in the cytosol. homoserine O-trans-acetylase (EC 2.3.1.31), encoded by 1234380.3.1314.peg.
- 3-Mercaptolactate + Nicotinamide adenine dinucleotide <-> proton + 3-mercaptopyruvate + Nicotinamide adenine dinucleotide - reduced in the cytosol. 3-Mercaptolactate:NAD+ Oxidoreductase (EC 1.1.1.27), encoded by PAC1_RS04610 or PAC1_RS00065 or PAC1_RS09885 or WP_015011490.1.
- 3-mercaptopyruvate + Sulfite -> Pyruvate + thiosulfate(2-) in the cytosol. 3-Mercaptopyruvate:Cyanide Sulfurtransferase (EC 2.8.1.2), encoded by PAC1_RS07270.
- O-Acetyl-L-serine + Reduced thioredoxin + thiosulfate(2-) <-> Acetate + L-cysteine + proton + Sulfite + Oxidized thioredoxin in the cytosol. cysteine synthase (Thiosulfate) (EC 2.5.1.47), encoded by PAC1_RS04980.
- L-cysteine + Water -> Hydrogen sulfide + Ammonium + Pyruvate in the cytosol. Cysteine Desulfhydrase (EC 4.4.1.1), encoded by WP_041446212.1.
- O-Acetyl-L-serine + Hydrogen sulfide -> Acetate + L-cysteine + proton in the cytosol. cysteine synthase (EC 2.5.1.47), encoded by 1234380.3.1046_5.peg.
- L-Methionine Sulfoxide + Reduced thioredoxin <-> Water + L-methionine + Oxidized thioredoxin in the cytosol. L-methionine-S-oxide reductase, reversible (EC 1.8.4.13, 1.8.4.14), encoded by PAC1_RS02870.
- ATP + Water + L-methionine -> S-Adenosyl-L-methionine + hydrogenphosphate + Diphosphate in the cytosol. Methionine Adenosyltransferase (EC 2.5.1.6), encoded by PAC1_RS06140.
- S-Adenosyl-L-methionine + 3-O-Methylmyricetin <-> S-Adenosyl-L-homocysteine + proton + 3,5-O-Dimethylmyricetin in the cytosol. S-adenosyl-L-methionine:myricetin O-methyltransferase, encoded by WP_002515421.1.
- S-Adenosyl-L-homocysteine + Water <-> Adenine + S-Ribosyl-L-homocysteine in the cytosol. S-adenosylhomocysteine nucleosidase reversible (EC 3.2.2.9), encoded by PAC1_RS05630 and (PAC1_RS05630 or WP_051006104.1).
- S-Ribosyl-L-homocysteine -> 4,5-dihydroxy-2,3-pentanedione + L-homocysteine in the cytosol. S-ribosylhomocysteine cleavage enzyme (EC 4.4.1.21), encoded by PAC1_RS12175 or WP_002550628.1 or PAC1_RS02270.
- L-homocysteine + L-serine -> L-cystathionine + Water in the cytosol. Cystathionine Beta-Synthase (EC 4.2.1.22), encoded by 1234380.3.1046_5.peg.
- 3 S-Adenosyl-L-methionine <-> 3 5-Methylthioadenosine + 4 proton + Nicotianamine in the cytosol. S-adenosyl-L-methionine:S-adenosyl-L-methionine 3-amino-3-carboxypropyltransferase, encoded by PAC1_RS04980.
- hydrogen cyanide + 3-mercaptopyruvate -> proton + Pyruvate + thiocyanate in the cytosol. 3-Mercaptopyruvate Sulfurtransferase (EC 2.8.1.2), encoded by PAC1_RS07270.
- Acetyl-CoA + L-serine -> O-Acetyl-L-serine + Coenzyme A in the cytosol. Serine acetyltransferase (EC 2.3.1.30), encoded by 1234380.3.154_3.peg or 1234380.3.1885_1.peg.
- L-serine -> Ammonium + Pyruvate in the cytosol. L-Serine Ammonia-Lyase Ec:4.3.1.17, encoded by PAC1_RS02010 and PAC1_RS02010.

Genes: PAC1_RS11500, PAC1_RS05630, WP_051006104.1, WP_002515421.1, PAC1_RS04980, WP_041446212.1, 1234380.3.1046_5.peg, PAC1_RS07270, 1234380.3.1314.peg, PAC1_RS04610, PAC1_RS00065, PAC1_RS09885, WP_015011490.1, PAC1_RS06140, PAC1_RS02870, PAC1_RS12175, WP_002550628.1, PAC1_RS02270, 1234380.3.154_3.peg, 1234380.3.1885_1.peg, PAC1_RS02010